Escherichia_6 (cgj-tang/MAMBO_MCMC_run): D-Glutamine and D-glutamate metabolism
Organism: an organism or community that the file does not name
3 reactions and 3 genes.
The model file names no subsystems; reactions are grouped by the subsystem or pathway that their identifiers have in BiGG, VMH, KEGG or MetaCyc, so a group may be only a fragment of its pathway.

1. L-Glutamate racemase (rxn00193_c0), EC 5.1.1.3
   L-Glutamate <=> D-Glutamate  (cytosol_0)
   Genes: kb|g.3205.peg.892

2. UDP-N-acetylmuramoyl-L-alanine:D-glutamate ligase(ADP-forming) (rxn02008_c0), EC 6.3.2.9
   ATP + D-Glutamate + UDP-N-acetylmuramoyl-L-alanine => ADP + Phosphate + H+ + UDP-N-acetylmuramoyl-L-alanyl-D-glutamate  (cytosol_0)
   Genes: kb|g.3205.peg.2371

3. UDP-N-acetylmuramate:L-alanine ligase (ADP-forming) (rxn02286_c0), EC 6.3.2.8
   ATP + L-Alanine + UDP-MurNAc => ADP + Phosphate + H+ + UDP-N-acetylmuramoyl-L-alanine  (cytosol_0)
   Genes: kb|g.3205.peg.2032